One subsystem of Pseudomonas_fluorescens_SBW25_SEED_model (auz107/DS_Lab), a genome-scale metabolic model of Pseudomonas fluorescens: 162 reactions and 268 genes (part 1 of 2).
The model file names no subsystems; reactions are grouped by the subsystem or pathway that their identifiers have in BiGG, VMH, KEGG or MetaCyc, so a group may be only a fragment of its pathway.

reaction | equation | compartment | EC | gene rule | PMID
glucarate transport in via proton symport | H+ [extracellular_0] + D-Glucarate [extracellular_0] <=> H+ [cytosol_0] + D-Glucarate [cytosol_0] | several | 2.A.3.1.- | kb|g.392.peg.1910 or kb|g.392.peg.280 | -
Dipeptide transport via ABC system (met-ala) | ATP [cytosol_0] + H2O [cytosol_0] + met-L-ala-L [extracellular_0] => H+ [cytosol_0] + Phosphate [cytosol_0] + ADP [cytosol_0] + met-L-ala-L [cytosol_0] | several | 3.A.1.5.- | (kb|g.392.peg.1327 or kb|g.392.peg.444 or kb|g.392.peg.67 or kb|g.392.peg.49 or kb|g.392.peg.1136 or kb|g.392.peg.5138 or kb|g.392.peg.225) or (kb|g.392.peg.1839 or kb|g.392.peg.635) or (kb|g.392.peg.1363 or kb|g.392.peg.2873 or kb|g.392.peg.2832) | -
L-Valine-ABC transport | ATP [cytosol_0] + H2O [cytosol_0] + L-Valine [extracellular_0] => H+ [cytosol_0] + Phosphate [cytosol_0] + ADP [cytosol_0] + L-Valine [cytosol_0] | several | 3.6.3.22 | kb|g.392.peg.6149 or (kb|g.392.peg.3483 or kb|g.392.peg.3735 or kb|g.392.peg.2965 or kb|g.392.peg.6231) or (kb|g.392.peg.3793 or kb|g.392.peg.198 or kb|g.392.peg.6202) or (kb|g.392.peg.955 or kb|g.392.peg.2410 or kb|g.392.peg.3878 or kb|g.392.peg.6156 or kb|g.392.peg.3413) or (kb|g.392.peg.6229 or kb|g.392.peg.2619 or kb|g.392.peg.522 or kb|g.392.peg.3763) | -
L-valine transport in via proton symport | H+ [extracellular_0] + L-Valine [extracellular_0] <=> H+ [cytosol_0] + L-Valine [cytosol_0] | several | - | kb|g.392.peg.1155 | -
Dipeptide transport via ABC system (ala-leu) | ATP [cytosol_0] + H2O [cytosol_0] + Ala-Leu [extracellular_0] => H+ [cytosol_0] + Phosphate [cytosol_0] + ADP [cytosol_0] + Ala-Leu [cytosol_0] | several | 3.6.3.23, 3.A.1.5.- | (kb|g.392.peg.1327 or kb|g.392.peg.444 or kb|g.392.peg.67 or kb|g.392.peg.49 or kb|g.392.peg.1136 or kb|g.392.peg.5138 or kb|g.392.peg.225) or (kb|g.392.peg.1839 or kb|g.392.peg.635) or (kb|g.392.peg.1363 or kb|g.392.peg.2873 or kb|g.392.peg.2832) | -
Deoxyribose transport via ABC system | ATP [cytosol_0] + H2O [cytosol_0] + Thyminose [extracellular_0] => H+ [cytosol_0] + Phosphate [cytosol_0] + Thyminose [cytosol_0] + ADP [cytosol_0] | several | 3.6.3.17 | kb|g.392.peg.3331 and kb|g.392.peg.3566 and (kb|g.392.peg.3728 or kb|g.392.peg.3537 or kb|g.392.peg.1432 or kb|g.392.peg.3638 or kb|g.392.peg.2229) and kb|g.392.peg.3038 | -
Gly-Cys ABC transporters | ATP [cytosol_0] + Gly-Cys [extracellular_0] + H2O [cytosol_0] => Gly-Cys [cytosol_0] + Phosphate [cytosol_0] + ADP [cytosol_0] | several | 3.A.1.5.- | (kb|g.392.peg.1327 or kb|g.392.peg.444 or kb|g.392.peg.67 or kb|g.392.peg.49 or kb|g.392.peg.1136 or kb|g.392.peg.5138 or kb|g.392.peg.225) or (kb|g.392.peg.1839 or kb|g.392.peg.635) or (kb|g.392.peg.1363 or kb|g.392.peg.2873 or kb|g.392.peg.2832) | -
NAD(P) transhydrogenase | 2 H+ [extracellular_0] + NADP [cytosol_0] + NADH [cytosol_0] <=> 2 H+ [cytosol_0] + NAD [cytosol_0] + NADPH [cytosol_0] | several | 1.6.1.1 | (kb|g.392.peg.2955 and kb|g.392.peg.2584) or kb|g.392.peg.3 | -
L-methionine R-oxide transport via ABC system | ATP [cytosol_0] + H2O [cytosol_0] + L-methionine R-oxide [extracellular_0] => H+ [cytosol_0] + Phosphate [cytosol_0] + L-methionine R-oxide [cytosol_0] + ADP [cytosol_0] | several | - | (kb|g.392.peg.2989 or kb|g.392.peg.3665) and kb|g.392.peg.4512 and unknown gene | -
choline transport via proton symport | H+ [extracellular_0] + Choline [extracellular_0] <=> H+ [cytosol_0] + Choline [cytosol_0] | several | - | kb|g.392.peg.4624 or kb|g.392.peg.5637 | -
Aspartate-H+ symport | H+ [extracellular_0] + L-Aspartate [extracellular_0] <=> H+ [cytosol_0] + L-Aspartate [cytosol_0] | several | - | kb|g.392.peg.2562 or (unknown gene and (kb|g.392.peg.3905 or kb|g.392.peg.2192)) | -
Vitamin ABC transport | ATP [cytosol_0] + H2O [cytosol_0] + Vitamin B12 [extracellular_0] => H+ [cytosol_0] + Phosphate [cytosol_0] + Vitamin B12 [cytosol_0] + ADP [cytosol_0] | several | - | unknown genes and kb|g.392.peg.5673 | -
methanesulfonate transport via ABC system | ATP [cytosol_0] + H2O [cytosol_0] + methanesulfonate [extracellular_0] => H+ [cytosol_0] + Phosphate [cytosol_0] + ADP [cytosol_0] + methanesulfonate [cytosol_0] | several | - | kb|g.392.peg.1174 and (kb|g.392.peg.5265 or kb|g.392.peg.3253 or kb|g.392.peg.3995) and (kb|g.392.peg.3092 or kb|g.392.peg.3683) | -
Orthophosphate-ABC transport | ATP [cytosol_0] + H2O [cytosol_0] + Phosphate [extracellular_0] <=> H+ [cytosol_0] + 2 Phosphate [cytosol_0] + ADP [cytosol_0] | several | 3.6.3.27, 3.A.1.7.-, 7.3.2.1 | (kb|g.392.peg.2691 or kb|g.392.peg.5090) and (kb|g.392.peg.2399 or kb|g.392.peg.5783) and (kb|g.392.peg.5206 or kb|g.392.peg.2587) and (kb|g.392.peg.5971 or kb|g.392.peg.2293) | -
cytochrome oxidase bd (menaquinol-8: 2 protons) | 2 H+ [cytosol_0] + 0.5 O2 [cytosol_0] + Menaquinol 8 [cytosol_0] => 2 H+ [extracellular_0] + H2O [cytosol_0] + Menaquinone 8 [cytosol_0] | several | - | kb|g.392.peg.4085 or kb|g.392.peg.4540 or kb|g.392.peg.4920 or kb|g.392.peg.4600 or kb|g.392.peg.180 or kb|g.392.peg.1683 or kb|g.392.peg.81 | -
Nitrate reductase (Menaquinol-8) | 2 H+ [cytosol_0] + Nitrate [cytosol_0] + Menaquinol 8 [cytosol_0] <=> Nitrite [cytosol_0] + 2 H+ [extracellular_0] + H2O [cytosol_0] + Menaquinone 8 [cytosol_0] | several | - | kb|g.392.peg.2932 or kb|g.392.peg.2320 | -
nitrite transport in via proton symport | Nitrite [extracellular_0] + H+ [extracellular_0] <=> Nitrite [cytosol_0] + H+ [cytosol_0] | several | - | kb|g.392.peg.1996 or kb|g.392.peg.1681 or kb|g.392.peg.4889 | -
Gly-Try ABC transporters | ATP [cytosol_0] + H2O [cytosol_0] + Gly-Tyr [extracellular_0] => Phosphate [cytosol_0] + ADP [cytosol_0] + Gly-Tyr [cytosol_0] | several | 3.A.1.5.- | (kb|g.392.peg.1327 or kb|g.392.peg.444 or kb|g.392.peg.67 or kb|g.392.peg.49 or kb|g.392.peg.1136 or kb|g.392.peg.5138 or kb|g.392.peg.225) or (kb|g.392.peg.1839 or kb|g.392.peg.635) or (kb|g.392.peg.1363 or kb|g.392.peg.2873 or kb|g.392.peg.2832) | -
Sulfate-ABC transport | ATP [cytosol_0] + Sulfate [extracellular_0] + H2O [cytosol_0] => H+ [cytosol_0] + Sulfate [cytosol_0] + Phosphate [cytosol_0] + ADP [cytosol_0] | several | 3.6.3.25 | (unknown gene and kb|g.392.peg.3643 and (kb|g.392.peg.1419 or kb|g.392.peg.3446) and kb|g.392.peg.3873) or kb|g.392.peg.4071 | -
sulfate transport in via proton symport | H+ [extracellular_0] + Sulfate [extracellular_0] <=> H+ [cytosol_0] + Sulfate [cytosol_0] | several | 2.A.53.-.- | kb|g.392.peg.1730 or kb|g.392.peg.4716 | -
NADH dehydrogenase (ubiquinone-8 & 3.5 protons) | 4.5 H+ [cytosol_0] + Ubiquinone-8 [cytosol_0] + NADH [cytosol_0] <=> 3.5 H+ [extracellular_0] + Ubiquinol-8 [cytosol_0] + NAD [cytosol_0] | several | 1.6.5.3 | kb|g.392.peg.3947 and kb|g.392.peg.3181 and kb|g.392.peg.3146 and kb|g.392.peg.3907 and kb|g.392.peg.3346 and kb|g.392.peg.3548 and kb|g.392.peg.3005 and kb|g.392.peg.3048 and kb|g.392.peg.3716 and kb|g.392.peg.3449 and unknown gene and kb|g.392.peg.3239 and kb|g.392.peg.3921 and kb|g.392.peg.3239 | -
fumarate transport in/out via proton symport | H+ [extracellular_0] + Fumarate [extracellular_0] <=> H+ [cytosol_0] + Fumarate [cytosol_0] | several | 2.A.56.-.- | (kb|g.392.peg.2441 or kb|g.392.peg.2352) or (kb|g.392.peg.2538 or kb|g.392.peg.3234) | -
Spermidine-ABC transport | ATP [cytosol_0] + H2O [cytosol_0] + Spermidine [extracellular_0] => H+ [cytosol_0] + Phosphate [cytosol_0] + Spermidine [cytosol_0] + ADP [cytosol_0] | several | 3.6.3.31 | kb|g.392.peg.5284 and (kb|g.392.peg.196 or kb|g.392.peg.5291) and kb|g.392.peg.5236 and (kb|g.392.peg.5751 or kb|g.392.peg.759) and (kb|g.392.peg.433 or kb|g.392.peg.5593) and (kb|g.392.peg.666 or kb|g.392.peg.5649) and kb|g.392.peg.5636 | -
Galactitol transport via PEP:Pyr PTS | Dulcose [extracellular_0] + Phosphoenolpyruvate [cytosol_0] <=> Pyruvate [cytosol_0] + Galactitol 1-phosphate [cytosol_0] | several | - | unknown gene and (kb|g.392.peg.4603 or kb|g.392.peg.4005) and (kb|g.392.peg.4603 or kb|g.392.peg.741 or kb|g.392.peg.4005) and unknown genes | -
Glucose-phosphotransferase (PTS) system | D-Glucose [extracellular_0] + Phosphoenolpyruvate [cytosol_0] <=> Pyruvate [cytosol_0] + D-glucose-6-phosphate [cytosol_0] | several | - | unknown genes and (kb|g.392.peg.4603 or kb|g.392.peg.4005) and (kb|g.392.peg.4603 or kb|g.392.peg.741 or kb|g.392.peg.4005) and (kb|g.392.peg.4603 or kb|g.392.peg.4005)) or unknown genes and (kb|g.392.peg.4603 or kb|g.392.peg.4005)) | -
D-fructose transport via PEP:Pyr PTS | Phosphoenolpyruvate [cytosol_0] + D-Fructose [extracellular_0] <=> D-fructose-1-phosphate [cytosol_0] + Pyruvate [cytosol_0] | several | - | (kb|g.392.peg.4603 or kb|g.392.peg.4005) and (kb|g.392.peg.4603 or kb|g.392.peg.741 or kb|g.392.peg.4005) and kb|g.392.peg.847 and kb|g.392.peg.847 and unknown gene | -
salicin transport via PEP:Pyr PTS | Salicin [extracellular_0] + Phosphoenolpyruvate [cytosol_0] <=> Pyruvate [cytosol_0] + Salicin-6P [cytosol_0] | several | - | (kb|g.392.peg.4603 or kb|g.392.peg.4005) and unknown gene and (kb|g.392.peg.4603 or kb|g.392.peg.741 or kb|g.392.peg.4005) and unknown genes | -
mannitol transport via PEP:Pyr PTS | D-Mannitol [extracellular_0] + Phosphoenolpyruvate [cytosol_0] <=> Pyruvate [cytosol_0] + D-mannitol-1-phosphate [cytosol_0] | several | - | (kb|g.392.peg.4603 or kb|g.392.peg.4005) and unknown gene and (kb|g.392.peg.4603 or kb|g.392.peg.741 or kb|g.392.peg.4005) and unknown genes | -
D-sorbitol transport via PEP:Pyr PTS | Phosphoenolpyruvate [cytosol_0] + Sorbitol [extracellular_0] <=> Pyruvate [cytosol_0] + Sorbitol 6-phosphate [cytosol_0] | several | - | (kb|g.392.peg.4603 or kb|g.392.peg.4005) and (kb|g.392.peg.4603 or kb|g.392.peg.741 or kb|g.392.peg.4005) and unknown genes | -
D-glucosamine transport via PEP:Pyr PTS | GLUM [extracellular_0] + Phosphoenolpyruvate [cytosol_0] <=> Pyruvate [cytosol_0] + D-Glucosamine phosphate [cytosol_0] | several | - | (kb|g.392.peg.4603 or kb|g.392.peg.4005) and (kb|g.392.peg.4603 or kb|g.392.peg.741 or kb|g.392.peg.4005) | -
N-Acetyl-D-glucosamine transport via PEP:Pyr PTS | Phosphoenolpyruvate [cytosol_0] + N-Acetyl-D-glucosamine [extracellular_0] <=> Pyruvate [cytosol_0] + N-Acetyl-D-glucosamine 6-phosphate [cytosol_0] | several | - | kb|g.392.peg.4104 and (kb|g.392.peg.4603 or kb|g.392.peg.4005) and (kb|g.392.peg.4603 or kb|g.392.peg.741 or kb|g.392.peg.4005) and kb|g.392.peg.4104 | -
trehalose transport via PEP:Pyr PTS | Phosphoenolpyruvate [cytosol_0] + TRHL [extracellular_0] <=> Trehalose 6-phosphate [cytosol_0] + Pyruvate [cytosol_0] | several | 2.7.1.69 | (kb|g.392.peg.4603 or kb|g.392.peg.4005) and kb|g.392.peg.4315 and (kb|g.392.peg.4603 or kb|g.392.peg.741 or kb|g.392.peg.4005) and kb|g.392.peg.4315 | -
D-mannose transport via PEP:Pyr PTS | D-Mannose [extracellular_0] + Phosphoenolpyruvate [cytosol_0] <=> D-mannose-6-phosphate [cytosol_0] + Pyruvate [cytosol_0] | several | - | (kb|g.392.peg.4603 or kb|g.392.peg.4005) and unknown genes and (kb|g.392.peg.4603 or kb|g.392.peg.741 or kb|g.392.peg.4005) and unknown gene | -
sucrose transport via PEP:Pyr PTS | Sucrose [extracellular_0] + Phosphoenolpyruvate [cytosol_0] <=> 6-Phosphosucrose [cytosol_0] + Pyruvate [cytosol_0] | several | - | (kb|g.392.peg.4603 or kb|g.392.peg.4005) and (kb|g.392.peg.4603 or kb|g.392.peg.741 or kb|g.392.peg.4005) and unknown genes | -
maltose transport via PEP:Pyr PTS | Maltose [extracellular_0] + Phosphoenolpyruvate [cytosol_0] <=> Pyruvate [cytosol_0] + maltose-6-phosphate [cytosol_0] | several | - | kb|g.392.peg.4009 or ((kb|g.392.peg.4603 or kb|g.392.peg.4005) and (kb|g.392.peg.4603 or kb|g.392.peg.741 or kb|g.392.peg.4005) and unknown genes | -
arbutin transport via PEP:Pyr PTS | Ursin [extracellular_0] + Phosphoenolpyruvate [cytosol_0] <=> Pyruvate [cytosol_0] + Arbutin-6P [cytosol_0] | several | - | (kb|g.392.peg.4603 or kb|g.392.peg.4005) and unknown gene and (kb|g.392.peg.4603 or kb|g.392.peg.741 or kb|g.392.peg.4005) and unknown genes | -
butanoate transport in via proton symport | Butyrate [extracellular_0] + H+ [extracellular_0] <=> Butyrate [cytosol_0] + H+ [cytosol_0] | several | - | kb|g.392.peg.6139 | -
sulfoacetate transport via ABC system | ATP [cytosol_0] + Sulfoacetate [extracellular_0] + H2O [cytosol_0] => H+ [cytosol_0] + Sulfoacetate [cytosol_0] + Phosphate [cytosol_0] + ADP [cytosol_0] | several | - | kb|g.392.peg.1174 and (kb|g.392.peg.5265 or kb|g.392.peg.3253 or kb|g.392.peg.3995) and (kb|g.392.peg.3092 or kb|g.392.peg.3683) | -
EX_pro_L_e | L-Proline [extracellular_0] <=> L-Proline [cytosol_0] | several | - | kb|g.392.peg.5189 or kb|g.392.peg.6100 or kb|g.392.peg.2439 | -
Na+:proline symport | Na+ [extracellular_0] + L-Proline [extracellular_0] <=> Na+ [cytosol_0] + L-Proline [cytosol_0] | several | - | kb|g.392.peg.5825 | -
L-proline transport in via proton symport | H+ [extracellular_0] + L-Proline [extracellular_0] <=> H+ [cytosol_0] + L-Proline [cytosol_0] | several | - | kb|g.392.peg.5189 or kb|g.392.peg.6100 or kb|g.392.peg.2439 | -
D-serine transport in/out via proton symport | H+ [extracellular_0] + D-Serine [extracellular_0] <=> H+ [cytosol_0] + D-Serine [cytosol_0] | several | 2.A.3.1.- | kb|g.392.peg.2291 or kb|g.392.peg.1396 or kb|g.392.peg.707 | -
sn-Glycerol ABC transport | ATP [cytosol_0] + Glycerol-3-phosphate [extracellular_0] + H2O [cytosol_0] => H+ [cytosol_0] + Glycerol-3-phosphate [cytosol_0] + Phosphate [cytosol_0] + ADP [cytosol_0] | several | 3.6.3.20, 7.6.2.j | (kb|g.392.peg.3318 or kb|g.392.peg.3132) or kb|g.392.peg.3821 | -
glycerol-3-phosphate transport in via proton symport | H+ [extracellular_0] + Glycerol-3-phosphate [extracellular_0] <=> H+ [cytosol_0] + Glycerol-3-phosphate [cytosol_0] | several | - | kb|g.392.peg.5317 | -
L-Histidine-ABC transport | ATP [cytosol_0] + H2O [cytosol_0] + L-Histidine [extracellular_0] => H+ [cytosol_0] + Phosphate [cytosol_0] + L-Histidine [cytosol_0] + ADP [cytosol_0] | several | 3.6.3.21 | kb|g.392.peg.659 or kb|g.392.peg.368 or (kb|g.392.peg.4702 or kb|g.392.peg.586) or kb|g.392.peg.715 | -
potassium transport out via proton antiport | H+ [extracellular_0] + K+ [cytosol_0] <=> H+ [cytosol_0] + K+ [extracellular_0] | several | 2.A.37.-.- | kb|g.392.peg.4895 or kb|g.392.peg.1515 | -
Dipeptide transport via ABC system (cgly) | ATP [cytosol_0] + H2O [cytosol_0] + Cys-Gly [extracellular_0] => H+ [cytosol_0] + Phosphate [cytosol_0] + ADP [cytosol_0] + Cys-Gly [cytosol_0] | several | 3.6.3.23, 3.A.1.5.- | (kb|g.392.peg.1327 or kb|g.392.peg.444 or kb|g.392.peg.67 or kb|g.392.peg.49 or kb|g.392.peg.1136 or kb|g.392.peg.5138 or kb|g.392.peg.225) or (kb|g.392.peg.1839 or kb|g.392.peg.635) or (kb|g.392.peg.1363 or kb|g.392.peg.2873 or kb|g.392.peg.2832) | -
Dipeptide transport via ABC system (ala-glu) | ATP [cytosol_0] + H2O [cytosol_0] + ala-L-glu-L [extracellular_0] => H+ [cytosol_0] + Phosphate [cytosol_0] + ADP [cytosol_0] + ala-L-glu-L [cytosol_0] | several | 3.A.1.5.- | (kb|g.392.peg.1327 or kb|g.392.peg.444 or kb|g.392.peg.67 or kb|g.392.peg.49 or kb|g.392.peg.1136 or kb|g.392.peg.5138 or kb|g.392.peg.225) or (kb|g.392.peg.1839 or kb|g.392.peg.635) or (kb|g.392.peg.1363 or kb|g.392.peg.2873 or kb|g.392.peg.2832) | -
L-Methionine ABC transport | L-Methionine [extracellular_0] + ATP [cytosol_0] + H2O [cytosol_0] => H+ [cytosol_0] + L-Methionine [cytosol_0] + Phosphate [cytosol_0] + ADP [cytosol_0] | several | 3.6.3.22 | (kb|g.392.peg.2989 or kb|g.392.peg.3665) and kb|g.392.peg.4512 and unknown gene | -
Nitrate-ABC transport | ATP [cytosol_0] + H2O [cytosol_0] + Nitrate [extracellular_0] => H+ [cytosol_0] + Phosphate [cytosol_0] + Nitrate [cytosol_0] + ADP [cytosol_0] | several | 3.6.3.26, 7.3.2.e | kb|g.392.peg.3319 or kb|g.392.peg.2974 or kb|g.392.peg.3667 or kb|g.392.peg.3074 or kb|g.392.peg.3380 or kb|g.392.peg.3148 or kb|g.392.peg.3320 | -
nitrate transport in via proton symport | H+ [extracellular_0] + Nitrate [extracellular_0] <=> H+ [cytosol_0] + Nitrate [cytosol_0] | several | - | kb|g.392.peg.1996 or kb|g.392.peg.1681 or kb|g.392.peg.4889 | -
Nitrate reductase (Ubiquinol-8) | 2 H+ [cytosol_0] + Ubiquinol-8 [cytosol_0] + Nitrate [cytosol_0] => Nitrite [cytosol_0] + 2 H+ [extracellular_0] + H2O [cytosol_0] + Ubiquinone-8 [cytosol_0] | several | 1.7.99.4 | kb|g.392.peg.2320 | -
transport of (r)-3-hydroxybutanoate [extraorganism-cytosol](passive) | (R)-3-Hydroxybutanoate [extracellular_0] <=> (R)-3-Hydroxybutanoate [cytosol_0] | several | - | kb|g.392.peg.2763 | -
Xanthine ion-coupled transport | H+ [extracellular_0] + XAN [extracellular_0] <=> H+ [cytosol_0] + XAN [cytosol_0] | several | 2.A.40.-.- | kb|g.392.peg.3388 or kb|g.392.peg.2228 or kb|g.392.peg.6091 or kb|g.392.peg.812 | -
GLUt2 | H+ [extracellular_0] + L-Glutamate [extracellular_0] <=> H+ [cytosol_0] + L-Glutamate [cytosol_0] | several | - | (kb|g.392.peg.3905 or kb|g.392.peg.2192) or kb|g.392.peg.2562 | -
Dipeptide transport via ABC system (gly-asp) | gly-asp-L [extracellular_0] + ATP [cytosol_0] + H2O [cytosol_0] => H+ [cytosol_0] + gly-asp-L [cytosol_0] + Phosphate [cytosol_0] + ADP [cytosol_0] | several | 3.6.3.23 | (kb|g.392.peg.1327 or kb|g.392.peg.444 or kb|g.392.peg.67 or kb|g.392.peg.49 or kb|g.392.peg.1136 or kb|g.392.peg.5138 or kb|g.392.peg.225) or (kb|g.392.peg.1839 or kb|g.392.peg.635) or (kb|g.392.peg.1363 or kb|g.392.peg.2873 or kb|g.392.peg.2832) | -
hexanesulfonate transport via ABC system | ATP [cytosol_0] + H2O [cytosol_0] + hexanesulfonate [extracellular_0] => H+ [cytosol_0] + Phosphate [cytosol_0] + hexanesulfonate [cytosol_0] + ADP [cytosol_0] | several | - | kb|g.392.peg.1174 and (kb|g.392.peg.5265 or kb|g.392.peg.3253 or kb|g.392.peg.3995) and (kb|g.392.peg.3092 or kb|g.392.peg.3683) | -
cytochrome oxidase bo3 (ubiquinol-8: 2.5 protons) | 2.5 H+ [cytosol_0] + Ubiquinol-8 [cytosol_0] + 0.5 O2 [cytosol_0] => 2.5 H+ [extracellular_0] + H2O [cytosol_0] + Ubiquinone-8 [cytosol_0] | several | - | kb|g.392.peg.4600 or kb|g.392.peg.4085 or unknown genes and kb|g.392.peg.81 and kb|g.392.peg.180 and unknown gene) or kb|g.392.peg.4540 or unknown genes and kb|g.392.peg.1683) or kb|g.392.peg.4920 | -
cytochrome-c oxidase (H+/e- = 2) | 6 H+ [cytosol_0] + 2 Cytochrome c2+ [cytosol_0] + 0.5 O2 [cytosol_0] <=> 4 H+ [extracellular_0] + H2O [cytosol_0] + 2 Cytochrome c3+ [cytosol_0] | several | 1.9.3.1 | unknown gene and kb|g.392.peg.2487 and kb|g.392.peg.2667 and kb|g.392.peg.2809 | -
Thiosulfate-ABC transport | ATP [cytosol_0] + H2O [cytosol_0] + H2S2O3 [extracellular_0] => H+ [cytosol_0] + Phosphate [cytosol_0] + H2S2O3 [cytosol_0] + ADP [cytosol_0] | several | 3.6.3.25, 7.3.2.d | (kb|g.392.peg.1419 or kb|g.392.peg.3446) or kb|g.392.peg.3643 | -
PHEt6 | H+ [extracellular_0] + L-Phenylalanine [extracellular_0] <=> H+ [cytosol_0] + L-Phenylalanine [cytosol_0] | several | 2.A.3.1.- | unknown gene and (kb|g.392.peg.4321 or kb|g.392.peg.4772) | -
glycine transport in/out via proton symport | H+ [extracellular_0] + Glycine [extracellular_0] <=> H+ [cytosol_0] + Glycine [cytosol_0] | several | 2.A.3.1.- | kb|g.392.peg.2291 or kb|g.392.peg.1396 or kb|g.392.peg.707 | -
D-galactonate transport via proton symport, reversible | D-Galactonate [extracellular_0] + H+ [extracellular_0] <=> D-Galactonate [cytosol_0] + H+ [cytosol_0] | several | - | kb|g.392.peg.1438 | -
Dipeptide transport via ABC system (ala-his) | ATP [cytosol_0] + H2O [cytosol_0] + Ala-His [extracellular_0] => H+ [cytosol_0] + Phosphate [cytosol_0] + Ala-His [cytosol_0] + ADP [cytosol_0] | several | 3.6.3.23, 3.A.1.5.- | (kb|g.392.peg.1327 or kb|g.392.peg.444 or kb|g.392.peg.67 or kb|g.392.peg.49 or kb|g.392.peg.1136 or kb|g.392.peg.5138 or kb|g.392.peg.225) or (kb|g.392.peg.1839 or kb|g.392.peg.635) or (kb|g.392.peg.1363 or kb|g.392.peg.2873 or kb|g.392.peg.2832) | -
acetoacetate transport via proton symport | H+ [extracellular_0] + Acetoacetate [extracellular_0] <=> H+ [cytosol_0] + Acetoacetate [cytosol_0] | several | - | kb|g.392.peg.6139 | -
NMN permease | Nicotinamide ribonucleotide [extracellular_0] <=> Nicotinamide ribonucleotide [cytosol_0] | several | - | kb|g.392.peg.2194 | -
Gly-Leu ABC transporters | ATP [cytosol_0] + Gly-Leu [extracellular_0] + H2O [cytosol_0] => Gly-Leu [cytosol_0] + Phosphate [cytosol_0] + ADP [cytosol_0] | several | 3.A.1.5.- | (kb|g.392.peg.1327 or kb|g.392.peg.444 or kb|g.392.peg.67 or kb|g.392.peg.49 or kb|g.392.peg.1136 or kb|g.392.peg.5138 or kb|g.392.peg.225) or (kb|g.392.peg.1839 or kb|g.392.peg.635) or (kb|g.392.peg.1363 or kb|g.392.peg.2873 or kb|g.392.peg.2832) | -
L-Aspartate-ABC transport | ATP [cytosol_0] + L-Aspartate [extracellular_0] + H2O [cytosol_0] => H+ [cytosol_0] + L-Aspartate [cytosol_0] + Phosphate [cytosol_0] + ADP [cytosol_0] | several | 3.6.3.21 | (kb|g.392.peg.27 or kb|g.392.peg.3819) and (kb|g.392.peg.340 or kb|g.392.peg.422 or kb|g.392.peg.3615) and (kb|g.392.peg.5736 or kb|g.392.peg.4806 or kb|g.392.peg.664 or kb|g.392.peg.262) and (kb|g.392.peg.210 or kb|g.392.peg.3719 or kb|g.392.peg.405) | -
ethanolamine transport in/out via proton symport | Aminoethanol [extracellular_0] + H+ [extracellular_0] <=> Aminoethanol [cytosol_0] + H+ [cytosol_0] | several | 2.A.3.5.- | kb|g.392.peg.5170 or kb|g.392.peg.654 | -
Dipeptide transport via ABC system (ala-asp) | ATP [cytosol_0] + H2O [cytosol_0] + ala-L-asp-L [extracellular_0] => H+ [cytosol_0] + Phosphate [cytosol_0] + ADP [cytosol_0] + ala-L-asp-L [cytosol_0] | several | 3.6.3.23, 3.A.1.5.- | (kb|g.392.peg.1327 or kb|g.392.peg.444 or kb|g.392.peg.67 or kb|g.392.peg.49 or kb|g.392.peg.1136 or kb|g.392.peg.5138 or kb|g.392.peg.225) or (kb|g.392.peg.1839 or kb|g.392.peg.635) or (kb|g.392.peg.1363 or kb|g.392.peg.2873 or kb|g.392.peg.2832) | -
Glucose dehydrogenase (ubiquinone-8 as acceptor) | D-Glucose [extracellular_0] + H2O [extracellular_0] + Ubiquinone-8 [cytosol_0] => H+ [extracellular_0] + Ubiquinol-8 [cytosol_0] + GLCN [extracellular_0] | several | - | kb|g.392.peg.947 or kb|g.392.peg.2095 | -
maltohexaose transport via ABC system | ATP [cytosol_0] + H2O [cytosol_0] + Maltohexaose [extracellular_0] => H+ [cytosol_0] + Phosphate [cytosol_0] + Maltohexaose [cytosol_0] + ADP [cytosol_0] | several | - | kb|g.392.peg.4009 | -
L-Proline-ABC transport | ATP [cytosol_0] + H2O [cytosol_0] + L-Proline [extracellular_0] => H+ [cytosol_0] + Phosphate [cytosol_0] + L-Proline [cytosol_0] + ADP [cytosol_0] | several | 3.6.3.22 | (kb|g.392.peg.5523 or kb|g.392.peg.1727) or (kb|g.392.peg.5495 or kb|g.392.peg.4673 or kb|g.392.peg.5053 or kb|g.392.peg.1954) | -
L-malate transport in via proton symport | L-Malate [extracellular_0] + H+ [extracellular_0] <=> L-Malate [cytosol_0] + H+ [cytosol_0] | several | 2.A.56.-.- | kb|g.392.peg.2441 or kb|g.392.peg.2352 | -
PIt6 | H+ [cytosol_0] + Phosphate [cytosol_0] => H+ [extracellular_0] + Phosphate [extracellular_0] | several | 2.A.20.-.- | kb|g.392.peg.4701 or kb|g.392.peg.854 | -
Taurine-ABC transport | Taurine [extracellular_0] + ATP [cytosol_0] + H2O [cytosol_0] => H+ [cytosol_0] + Taurine [cytosol_0] + Phosphate [cytosol_0] + ADP [cytosol_0] | several | 3.6.3.36, 3.A.1.17.- | (kb|g.392.peg.4560 or kb|g.392.peg.2844) or (kb|g.392.peg.3319 or kb|g.392.peg.2974 or kb|g.392.peg.3667 or kb|g.392.peg.3074 or kb|g.392.peg.3380 or kb|g.392.peg.3148 or kb|g.392.peg.3320) or kb|g.392.peg.2688 or (kb|g.392.peg.1174 and (kb|g.392.peg.5265 or kb|g.392.peg.3253 or kb|g.392.peg.3995) and (kb|g.392.peg.3092 or kb|g.392.peg.3683)) | -

Subsystem: Transport